One subsystem of scoGEM, a genome-scale metabolic model of Streptomyces coelicolor A3(2): 1 reaction and 1 gene.
The model file names no subsystems; reactions are grouped by the subsystem or pathway that their identifiers have in BiGG, VMH, KEGG or MetaCyc, so a group may be only a fragment of its pathway.

reaction | equation | compartment | EC | gene rule | PMID
sorbitol-6-phosphatase;sorbitol-6-phosphate phosphatase | H2O + Sorbitol 6-phosphate ⇌ Phosphate + D-Sorbitol | cytoplasm | 3.1.3.50 | SCO2346 | -

Subsystem: D-sorbitol biosynthesis I